Drug metabolism in Homo sapiens (part 2 of 2)
Subsystem of ecModel_batch (SysBioChalmers/EnzymeConstrained_humanModels), a genome-scale metabolic model of Homo sapiens. It holds 248 reactions and 28 genes.

125. efflux of cerivastatin by P-gp or BCRP from the enterocytes into lumen (No2) (CRVSATPtuNo2)
   pmet_CRVSATPtu [cytosol] + 9.4162e-05 prot_Q9UNQ0 [extracellular] → ADP [cytosol] + H+ [cytosol] + Pi [cytosol] + cerivastatin [extracellular]
   Genes: ABCG2

126. uptake of cyclosporine by the enterocytes (CSAtd)
   cyclosporine [extracellular] → cyclosporine [cytosol]

127. CSAitr
   cyclosporine [cytosol] → cyclosporine [endoplasmic reticulum]

128. CSAitr (reversible) (CSAitr_REV)
   cyclosporine [endoplasmic reticulum] → cyclosporine [cytosol]

129. uptake of cyclosporine by the enterocytes (reversible) (CSAtd_REV)
   cyclosporine [cytosol] → cyclosporine [extracellular]

130. efflux of cyclosporine by P-gp from the enterocytes into lumen (No1) (CSAtuNo1)
   ATP [cytosol] + H2O [cytosol] + cyclosporine [cytosol] + 9.4162e-05 prot_P08183 [extracellular] → ADP [cytosol] + H+ [cytosol] + Pi [cytosol] + cyclosporine [extracellular]
   Genes: ABCB1

131. oxidation of cyclosporine to AM1 in hepatocytes (No1) (AM1CSAhrNo1)
   H+ [endoplasmic reticulum] + NADPH [endoplasmic reticulum] + O2 [endoplasmic reticulum] + cyclosporine [endoplasmic reticulum] + 2.1786e-05 prot_P20815 [extracellular] → H2O [endoplasmic reticulum] + NADP+ [endoplasmic reticulum] + AM1 (cyclosporine) [endoplasmic reticulum]
   Genes: CYP3A5

132. alternative pathway for formation of AM19 from AM1 in hepatocytes (No1) (AM19CSALThrNo1)
   H+ [endoplasmic reticulum] + NADPH [endoplasmic reticulum] + O2 [endoplasmic reticulum] + AM1 (cyclosporine) [endoplasmic reticulum] + 2.1786e-05 prot_P20815 [extracellular] → H2O [endoplasmic reticulum] + NADP+ [endoplasmic reticulum] + AM19 (cyclosporine) [endoplasmic reticulum]
   Genes: CYP3A5

133. oxidation of cyclosporine to AM9 in hepatocytes (No1) (AM9CSAhrNo1)
   H+ [endoplasmic reticulum] + NADPH [endoplasmic reticulum] + O2 [endoplasmic reticulum] + cyclosporine [endoplasmic reticulum] + 2.1786e-05 prot_P20815 [extracellular] → H2O [endoplasmic reticulum] + NADP+ [endoplasmic reticulum] + AM9 (cyclosporine) [endoplasmic reticulum]
   Genes: CYP3A5

134. efflux of desacyl dehydro-pravastatin into bile (DSPVSteb)
   ATP [cytosol] + H2O [cytosol] + desacyl dehydro-pravastatin [cytosol] → ADP [cytosol] + H+ [cytosol] + Pi [cytosol] + desacyl dehydro-pravastatin [extracellular]
   Genes: ABCC2 or ABCG2

135. exit of desacyl dehydro-pravastatin into hepatic vein (reversible) (DSPVStev_REV)
   desacyl dehydro-pravastatin [extracellular] → desacyl dehydro-pravastatin [cytosol]

136. exit of desacyl dehydro-pravastatin into hepatic vein (DSPVStev)
   desacyl dehydro-pravastatin [cytosol] → desacyl dehydro-pravastatin [extracellular]

137. efflux of fluvastatin from enterocytes into portal blood (FVStep)
   fluvastatin [cytosol] → fluvastatin [extracellular]

138. efflux of fluvastatin from enterocytes into portal blood (reversible) (FVStep_REV)
   fluvastatin [extracellular] → fluvastatin [cytosol]

139. FVSitx
   fluvastatin [cytosol] → fluvastatin [peroxisome]

140. FVSitx (reversible) (FVSitx_REV)
   fluvastatin [peroxisome] → fluvastatin [cytosol]

141. FVSCOAhc
   ATP + CoA + fluvastatin → AMP + PPi + fluvastatin-CoA form  (cytosol)

142. FVSCOAitx
   fluvastatin-CoA form [cytosol] → fluvastatin-CoA form [peroxisome]

143. FVSCOAitx (reversible) (FVSCOAitx_REV)
   fluvastatin-CoA form [peroxisome] → fluvastatin-CoA form [cytosol]

144. beta oxidation (4 cycles) & CYP oxidation of fluvastatin-CoA to des-isoproylpropionic-acid-fluvastatin-CoA in hepatocytes (arm) (arm_PROFVSCOAhc)
   4 CoA + 4 NAD+ + NADPH + 2 O2 + fluvastatin-CoA form → pmet_PROFVSCOAhc  (peroxisome)
   Genes: ACAA1 or EHHADH or HSD17B4 or ACOX1

145. beta oxidation (4 cycles) & CYP oxidation of fluvastatin-CoA to des-isoproylpropionic-acid-fluvastatin-CoA in hepatocytes (No1) (PROFVSCOAhcNo1)
   1.8769e-05 prot_P09110 [extracellular] + pmet_PROFVSCOAhc [peroxisome] → 4 acetyl-CoA [peroxisome] + 4 H+ [peroxisome] + 2 H2O [peroxisome] + 2 H2O2 [peroxisome] + 4 NADH [peroxisome] + NADP+ [peroxisome] + des-isoproylpropionic-acid-fluvastatin-CoA [peroxisome]
   Genes: ACAA1

146. beta oxidation (4 cycles) & CYP oxidation of fluvastatin-CoA to des-isoproylpropionic-acid-fluvastatin-CoA in hepatocytes (No2) (PROFVSCOAhcNo2)
   6.1151e-07 prot_Q08426 [extracellular] + pmet_PROFVSCOAhc [peroxisome] → 4 acetyl-CoA [peroxisome] + 4 H+ [peroxisome] + 2 H2O [peroxisome] + 2 H2O2 [peroxisome] + 4 NADH [peroxisome] + NADP+ [peroxisome] + des-isoproylpropionic-acid-fluvastatin-CoA [peroxisome]
   Genes: EHHADH

147. beta oxidation (4 cycles) & CYP oxidation of fluvastatin-CoA to des-isoproylpropionic-acid-fluvastatin-CoA in hepatocytes (No3) (PROFVSCOAhcNo3)
   1.4172e-06 prot_P51659 [extracellular] + pmet_PROFVSCOAhc [peroxisome] → 4 acetyl-CoA [peroxisome] + 4 H+ [peroxisome] + 2 H2O [peroxisome] + 2 H2O2 [peroxisome] + 4 NADH [peroxisome] + NADP+ [peroxisome] + des-isoproylpropionic-acid-fluvastatin-CoA [peroxisome]
   Genes: HSD17B4

148. beta oxidation (4 cycles) & CYP oxidation of fluvastatin-CoA to des-isoproylpropionic-acid-fluvastatin-CoA in hepatocytes (No4) (PROFVSCOAhcNo4)
   12.8601 prot_Q15067 [extracellular] + pmet_PROFVSCOAhc [peroxisome] → 4 acetyl-CoA [peroxisome] + 4 H+ [peroxisome] + 2 H2O [peroxisome] + 2 H2O2 [peroxisome] + 4 NADH [peroxisome] + NADP+ [peroxisome] + des-isoproylpropionic-acid-fluvastatin-CoA [peroxisome]
   Genes: ACOX1

149. formation of deoxy-fluvastatin-dinor (arm) (arm_DEOXFVShc)
   CoA + H2O + NAD+ + fluvastatin → pmet_DEOXFVShc  (peroxisome)
   Genes: ACAA1 or EHHADH or HSD17B4 or ACOX1

150. formation of deoxy-fluvastatin-dinor (No1) (DEOXFVShcNo1)
   1.8769e-05 prot_P09110 [extracellular] + pmet_DEOXFVShc [peroxisome] → acetyl-CoA [peroxisome] + H+ [peroxisome] + H2O2 [peroxisome] + NADH [peroxisome] + deoxy-fluvastatin-dinor [peroxisome]
   Genes: ACAA1

151. formation of deoxy-fluvastatin-dinor (No2) (DEOXFVShcNo2)
   1.5288e-07 prot_Q08426 [extracellular] + pmet_DEOXFVShc [peroxisome] → acetyl-CoA [peroxisome] + H+ [peroxisome] + H2O2 [peroxisome] + NADH [peroxisome] + deoxy-fluvastatin-dinor [peroxisome]
   Genes: EHHADH

152. formation of deoxy-fluvastatin-dinor (No3) (DEOXFVShcNo3)
   1.4172e-06 prot_P51659 [extracellular] + pmet_DEOXFVShc [peroxisome] → acetyl-CoA [peroxisome] + H+ [peroxisome] + H2O2 [peroxisome] + NADH [peroxisome] + deoxy-fluvastatin-dinor [peroxisome]
   Genes: HSD17B4

153. formation of deoxy-fluvastatin-dinor (No4) (DEOXFVShcNo4)
   12.8601 prot_Q15067 [extracellular] + pmet_DEOXFVShc [peroxisome] → acetyl-CoA [peroxisome] + H+ [peroxisome] + H2O2 [peroxisome] + NADH [peroxisome] + deoxy-fluvastatin-dinor [peroxisome]
   Genes: ACOX1

154. uptake of ibuprofen-R into hepatocytes (IBUP_Rtdhep)
   urate [cytosol] + ibuprofen-R [extracellular] → urate [extracellular] + ibuprofen-R [cytosol]

155. uptake of ibuprofen-R into hepatocytes (reversible) (IBUP_Rtdhep_REV)
   urate [extracellular] + ibuprofen-R [cytosol] → urate [cytosol] + ibuprofen-R [extracellular]

156. thioesterification of ibuprofen_R in hepatocytes (No1) (IBUP_RASCL1hepNo1)
   ATP [cytosol] + CoA [cytosol] + ibuprofen-R [cytosol] + 0.0095785 prot_P33121 [extracellular] → AMP [cytosol] + PPi [cytosol] + ibuprofen-CoA-R form [cytosol]
   Genes: ACSL1

157. chiral conversion of R to S form of iburpofen in hepatocytes (No1) (IBUP_RshepNo1)
   ibuprofen-CoA-R form [cytosol] + 4.5612e-06 prot_Q9UHK6 [extracellular] → ibuprofen-CoA-S form [cytosol]
   Genes: AMACR

158. hydrolysis of ibuprofen-CoA in hepatocytes (arm) (arm_IBUP_SACOT2)
   H2O + ibuprofen-CoA-S form → pmet_IBUP_SACOT2  (cytosol)
   Genes: ACOT8 or ACOT2 or ACOT11

159. hydrolysis of ibuprofen-CoA in hepatocytes (No1) (IBUP_SACOT2No1)
   1.5964e-07 prot_O14734 [extracellular] + pmet_IBUP_SACOT2 [cytosol] → CoA [cytosol] + H+ [cytosol] + ibuprofen-S [cytosol]
   Genes: ACOT8

160. hydrolysis of ibuprofen-CoA in hepatocytes (No2) (IBUP_SACOT2No2)
   8.4175e-07 prot_P49753 [extracellular] + pmet_IBUP_SACOT2 [cytosol] → CoA [cytosol] + H+ [cytosol] + ibuprofen-S [cytosol]
   Genes: ACOT2

161. hydrolysis of ibuprofen-CoA in hepatocytes (No3) (IBUP_SACOT2No3)
   1.5964e-07 prot_Q8WXI4 [extracellular] + pmet_IBUP_SACOT2 [cytosol] → CoA [cytosol] + H+ [cytosol] + ibuprofen-S [cytosol]
   Genes: ACOT11

162. chiral conversion of R to S form of iburpofen in hepatocytes (reversible) (No1) (IBUP_Rshep_REVNo1)
   ibuprofen-CoA-S form [cytosol] + 4.5612e-06 prot_Q9UHK6 [extracellular] → ibuprofen-CoA-R form [cytosol]
   Genes: AMACR

163. acid catalyzed rearrangement of 6-beta-hydroxy-lovastatin-acid form (ISOLVSTAChep)
   6'-beta-hydroxy-lovastatin-acid form → 3'-hydroxy-iso-delta-4',5'-hydroxy acid form of lovastatin  (cytosol)

164. release of 3-hydroxy-iso-delta-4,5-hydroxy acid form of lovastatin into bile (No1) (ISOLVSTtbcNo1)
   ATP [cytosol] + H2O [cytosol] + 3'-hydroxy-iso-delta-4',5'-hydroxy acid form of lovastatin [cytosol] + 9.4162e-05 prot_P08183 [extracellular] → ADP [cytosol] + H+ [cytosol] + Pi [cytosol] + 3'-hydroxy-iso-delta-4',5'-hydroxy acid form of lovastatin [extracellular]
   Genes: ABCB1

165. uptake of losartan via antiport into enterocytes (LSTNRATt)
   chloride [cytosol] + Losartan [extracellular] → chloride [extracellular] + Losartan [cytosol]

166. LSTNitr
   Losartan [cytosol] → Losartan [endoplasmic reticulum]

167. LSTNitr (reversible) (LSTNitr_REV)
   Losartan [endoplasmic reticulum] → Losartan [cytosol]

168. uptake of losartan via antiport into enterocytes (reversible) (LSTNRATt_REV)
   chloride [extracellular] + Losartan [cytosol] → chloride [cytosol] + Losartan [extracellular]

169. efflux of losartan by P-gp from the enterocytes into lumen (No1) (LSTNtuNo1)
   ATP [cytosol] + H2O [cytosol] + Losartan [cytosol] + 9.4162e-05 prot_P08183 [extracellular] → ADP [cytosol] + H+ [cytosol] + Pi [cytosol] + Losartan [extracellular]
   Genes: ABCB1

170. glucuronidation of losartan to losartan-M7/Losartan-N2-glucuronide in hepatocytes (arm) (arm_LSTNM7hr)
   UDP-glucuronate + Losartan → pmet_LSTNM7hr  (endoplasmic reticulum)
   Genes: UGT1A1 or UGT1A4

171. glucuronidation of losartan to losartan-M7/Losartan-N2-glucuronide in hepatocytes (No1) (LSTNM7hrNo1)
   1.9399e-07 prot_P22309 [extracellular] + pmet_LSTNM7hr [endoplasmic reticulum] → UDP [endoplasmic reticulum] + Losartan-N2-glucuronide / Losartan-M7 [endoplasmic reticulum]
   Genes: UGT1A1

172. glucuronidation of losartan to losartan-M7/Losartan-N2-glucuronide in hepatocytes (No2) (LSTNM7hrNo2)
   1.9399e-07 prot_P22310 [extracellular] + pmet_LSTNM7hr [endoplasmic reticulum] → UDP [endoplasmic reticulum] + Losartan-N2-glucuronide / Losartan-M7 [endoplasmic reticulum]
   Genes: UGT1A4

173. uptake of lovastatin by enterocytes (LVSTtu)
   lovastatin lactone form [extracellular] → lovastatin lactone form [cytosol]

174. LVSTitr
   lovastatin lactone form [cytosol] → lovastatin lactone form [endoplasmic reticulum]

175. LVSTitr (reversible) (LVSTitr_REV)
   lovastatin lactone form [endoplasmic reticulum] → lovastatin lactone form [cytosol]

176. uptake of lovastatin by enterocytes (reversible) (LVSTtu_REV)
   lovastatin lactone form [cytosol] → lovastatin lactone form [extracellular]

177. conversion of pro-durg lovastatin to active hydroxyacid form in hepatocytes (No1) (LVSTACIDhepNo1)
   H2O [cytosol] + lovastatin lactone form [cytosol] + 2.2011e-08 prot_Q15166 [extracellular] → H+ [cytosol] + lovastatin-hydroxyacid form [cytosol]
   Genes: PON3

178. LVSTACIDitr
   lovastatin-hydroxyacid form [cytosol] → lovastatin-hydroxyacid form [endoplasmic reticulum]

179. LVSTACIDitr (reversible) (LVSTACIDitr_REV)
   lovastatin-hydroxyacid form [endoplasmic reticulum] → lovastatin-hydroxyacid form [cytosol]

180. efflux of lovastatin acid by P-gp from the enterocytes into lumen (No1) (LVSTACIDtuNo1)
   ATP [cytosol] + H2O [cytosol] + lovastatin-hydroxyacid form [cytosol] + 9.4162e-05 prot_P08183 [extracellular] → ADP [cytosol] + H+ [cytosol] + Pi [cytosol] + lovastatin-hydroxyacid form [extracellular]
   Genes: ABCB1

181. hydroxylation of lovastatin-hydroxyacid form to 6-beta-hydroxy-lovastatin-acid form (No1) (LVSTACOXD6HhepNo1)
   H+ [endoplasmic reticulum] + NADPH [endoplasmic reticulum] + O2 [endoplasmic reticulum] + lovastatin-hydroxyacid form [endoplasmic reticulum] + 2.1786e-05 prot_P20815 [extracellular] → H2O [endoplasmic reticulum] + NADP+ [endoplasmic reticulum] + 6'-beta-hydroxy-lovastatin-acid form [endoplasmic reticulum]
   Genes: CYP3A5

182. 6HLVSTACIDitr
   6'-beta-hydroxy-lovastatin-acid form [endoplasmic reticulum] → 6'-beta-hydroxy-lovastatin-acid form [cytosol]

183. 6HLVSTACIDitr (reversible) (6HLVSTACIDitr_REV)
   6'-beta-hydroxy-lovastatin-acid form [cytosol] → 6'-beta-hydroxy-lovastatin-acid form [endoplasmic reticulum]

184. hydroxylation of lovastatin-hydroxyacid form to 6-beta-hydroxy-lovastatin-acid form (No1) (LVSTACOXD6MEhepNo1)
   H+ [endoplasmic reticulum] + NADPH [endoplasmic reticulum] + O2 [endoplasmic reticulum] + lovastatin-hydroxyacid form [endoplasmic reticulum] + 2.1786e-05 prot_P20815 [extracellular] → 2 H2O [endoplasmic reticulum] + NADP+ [endoplasmic reticulum] + 6'-exomethylene-lovastatin-acid form [endoplasmic reticulum]
   Genes: CYP3A5

185. 6MELVACIDitr
   6'-exomethylene-lovastatin-acid form [endoplasmic reticulum] → 6'-exomethylene-lovastatin-acid form [cytosol]

186. 6MELVACIDitr (reversible) (6MELVACIDitr_REV)
   6'-exomethylene-lovastatin-acid form [cytosol] → 6'-exomethylene-lovastatin-acid form [endoplasmic reticulum]

187. release of 6-exomethylene-lovastatin-acid form into bile (No1) (6MELVACtbcNo1)
   ATP [cytosol] + H2O [cytosol] + 6'-exomethylene-lovastatin-acid form [cytosol] + 9.4162e-05 prot_P08183 [extracellular] → ADP [cytosol] + H+ [cytosol] + Pi [cytosol] + 6'-exomethylene-lovastatin-acid form [extracellular]
   Genes: ABCB1

188. efflux of lovastatin lactone by P-gp from the enterocytes into lumen (No1) (LVSTPGPtuNo1)
   ATP [cytosol] + H2O [cytosol] + lovastatin lactone form [cytosol] + 9.4162e-05 prot_P08183 [extracellular] → ADP [cytosol] + H+ [cytosol] + Pi [cytosol] + lovastatin lactone form [extracellular]
   Genes: ABCB1

189. oxidation of lovastatin to 3-hydroxy-lovastatin in hepatocytes (No1) (LVSTOXD3HhepNo1)
   H+ [endoplasmic reticulum] + NADPH [endoplasmic reticulum] + O2 [endoplasmic reticulum] + lovastatin lactone form [endoplasmic reticulum] + 2.1786e-05 prot_P20815 [extracellular] → H2O [endoplasmic reticulum] + NADP+ [endoplasmic reticulum] + 3''-hydroxy-lovastatin lactone form [endoplasmic reticulum]
   Genes: CYP3A5

190. oxidation of lovastatin to 6-beta-hydroxy-lovastatin in hepatocytes (No1) (LVSTOXD6HhepNo1)
   H+ [endoplasmic reticulum] + NADPH [endoplasmic reticulum] + O2 [endoplasmic reticulum] + lovastatin lactone form [endoplasmic reticulum] + 2.1786e-05 prot_P20815 [extracellular] → H2O [endoplasmic reticulum] + NADP+ [endoplasmic reticulum] + 6'-beta-hydroxy-lovastatin lactone form [endoplasmic reticulum]
   Genes: CYP3A5

191. oxidation of lovastatin to 6-exomethylene-lovastatin in hepatocytes (No1) (LVSTOXD6METhepNo1)
   H+ [endoplasmic reticulum] + NADPH [endoplasmic reticulum] + O2 [endoplasmic reticulum] + lovastatin lactone form [endoplasmic reticulum] + 2.1786e-05 prot_P20815 [extracellular] → 2 H2O [endoplasmic reticulum] + NADP+ [endoplasmic reticulum] + 6'-exomethylene-lovastatin lactone form [endoplasmic reticulum]
   Genes: CYP3A5

192. uptake of midazolam by enterocytes (MDZtd)
   Midazolam [extracellular] → Midazolam [cytosol]

193. MDZitr
   Midazolam [cytosol] → Midazolam [endoplasmic reticulum]

194. MDZitr (reversible) (MDZitr_REV)
   Midazolam [endoplasmic reticulum] → Midazolam [cytosol]

195. uptake of midazolam by enterocytes (reversible) (MDZtd_REV)
   Midazolam [cytosol] → Midazolam [extracellular]

196. efflux of midazolam by P-gp from the enterocytes into lumen (No1) (MDZtuNo1)
   ATP [cytosol] + H2O [cytosol] + Midazolam [cytosol] + 9.4162e-05 prot_P08183 [extracellular] → ADP [cytosol] + H+ [cytosol] + Pi [cytosol] + Midazolam [extracellular]
   Genes: ABCB1

197. oxidation of midazolam to 1-OH-midazolam in hepatocytes (No1) (1OHMDZhrNo1)
   H+ [endoplasmic reticulum] + NADPH [endoplasmic reticulum] + O2 [endoplasmic reticulum] + Midazolam [endoplasmic reticulum] + 2.1786e-05 prot_P20815 [extracellular] → H2O [endoplasmic reticulum] + NADP+ [endoplasmic reticulum] + 1'-OH-midazolam [endoplasmic reticulum]
   Genes: CYP3A5

198. oxidation of 1-OH-midazolam to 1,4-Dihydroxy-midazolam in hepatocytes (No1) (14HMDZhrNo1)
   H+ [endoplasmic reticulum] + NADPH [endoplasmic reticulum] + O2 [endoplasmic reticulum] + 1'-OH-midazolam [endoplasmic reticulum] + 2.1786e-05 prot_P20815 [extracellular] → H2O [endoplasmic reticulum] + NADP+ [endoplasmic reticulum] + 1,4-Dihydroxy-midazolam [endoplasmic reticulum]
   Genes: CYP3A5

199. glucuronidation of 1-OH-midazolam in enterocytes (No1) (1HMDGLUChrNo1)
   UDP-glucuronate [endoplasmic reticulum] + 1'-OH-midazolam [endoplasmic reticulum] + 1.9399e-07 prot_P22310 [extracellular] → H+ [endoplasmic reticulum] + UDP [endoplasmic reticulum] + 1'-OH-midazolam-glucuronide [endoplasmic reticulum]
   Genes: UGT1A4

200. oxidation of midazolam to 4-OH-midazolam in hepatocytes (No1) (4OHMDZhrNo1)
   H+ [endoplasmic reticulum] + NADPH [endoplasmic reticulum] + O2 [endoplasmic reticulum] + Midazolam [endoplasmic reticulum] + 2.1786e-05 prot_P20815 [extracellular] → H2O [endoplasmic reticulum] + NADP+ [endoplasmic reticulum] + 4-OH-midazolam [endoplasmic reticulum]
   Genes: CYP3A5

201. oxidation of 4-OH-midazolam to 1,4-Dihydroxy-midazolam in hepatocytes (No1) (14HMDZALThrNo1)
   H+ [endoplasmic reticulum] + NADPH [endoplasmic reticulum] + O2 [endoplasmic reticulum] + 4-OH-midazolam [endoplasmic reticulum] + 2.1786e-05 prot_P20815 [extracellular] → H2O [endoplasmic reticulum] + NADP+ [endoplasmic reticulum] + 1,4-Dihydroxy-midazolam [endoplasmic reticulum]
   Genes: CYP3A5

202. glucuronidation of 4-OH-midazolam in enterocytes (No1) (4HMDZGLUChrNo1)
   UDP-glucuronate [endoplasmic reticulum] + 4-OH-midazolam [endoplasmic reticulum] + 1.9399e-07 prot_P22310 [extracellular] → H+ [endoplasmic reticulum] + UDP [endoplasmic reticulum] + 4-OH-midazolam-glucuronide [endoplasmic reticulum]
   Genes: UGT1A4

203. efflux of acetaminophen-mercapturate-conjugate from enterocytes into portal blood (MERACMPtep)
   ATP [cytosol] + H2O [cytosol] + acetaminophen-mercapturate-conjugate/N-acetyl-cysteine-acetaminophen [cytosol] → ADP [cytosol] + H+ [cytosol] + Pi [cytosol] + acetaminophen-mercapturate-conjugate/N-acetyl-cysteine-acetaminophen [extracellular]
   Genes: ABCC3

204. uptake of acetaminophen-mercapturate-conjugate by the hepatocytes (MERACMPthc)
   ATP [cytosol] + H2O [cytosol] + acetaminophen-mercapturate-conjugate/N-acetyl-cysteine-acetaminophen [extracellular] → ADP [cytosol] + H+ [cytosol] + Pi [cytosol] + acetaminophen-mercapturate-conjugate/N-acetyl-cysteine-acetaminophen [cytosol]
   Genes: ABCC3

205. efflux of pitavastatin by BCRP from the enterocytes into lumen (PTVSTATPtu)
   ATP [cytosol] + H2O [cytosol] + pitavastatin [cytosol] → ADP [cytosol] + H+ [cytosol] + Pi [cytosol] + pitavastatin [extracellular]
   Genes: ABCG2

206. efflux of pitavastatin from enterocytes into portal blood (reversible) (PTVSTtep_REV)
   pitavastatin [extracellular] → pitavastatin [cytosol]

207. efflux of pitavastatin from enterocytes into portal blood (PTVSTtep)
   pitavastatin [cytosol] → pitavastatin [extracellular]

208. PTVSTitr
   pitavastatin [cytosol] → pitavastatin [endoplasmic reticulum]

209. PTVSTitr (reversible) (PTVSTitr_REV)
   pitavastatin [endoplasmic reticulum] → pitavastatin [cytosol]

210. glucuronidation of pitavastatin in hepatocytes (arm) (arm_PTVSTGLUChc)
   2 UDP-glucuronate + pitavastatin → pmet_PTVSTGLUChc  (endoplasmic reticulum)
   Genes: UGT1A6 or UGT1A1 or UGT1A4

211. glucuronidation of pitavastatin in hepatocytes (No1) (PTVSTGLUChcNo1)
   1.9399e-07 prot_P19224 [extracellular] + pmet_PTVSTGLUChc [endoplasmic reticulum] → 2 UDP [endoplasmic reticulum] + pitavastatin-glucuronide [endoplasmic reticulum]
   Genes: UGT1A6

212. glucuronidation of pitavastatin in hepatocytes (No2) (PTVSTGLUChcNo2)
   1.9399e-07 prot_P22309 [extracellular] + pmet_PTVSTGLUChc [endoplasmic reticulum] → 2 UDP [endoplasmic reticulum] + pitavastatin-glucuronide [endoplasmic reticulum]
   Genes: UGT1A1

213. glucuronidation of pitavastatin in hepatocytes (No3) (PTVSTGLUChcNo3)
   1.9399e-07 prot_P22310 [extracellular] + pmet_PTVSTGLUChc [endoplasmic reticulum] → 2 UDP [endoplasmic reticulum] + pitavastatin-glucuronide [endoplasmic reticulum]
   Genes: UGT1A4

214. pravastatin efflux into lumen for excretion into feces (PVSATPtu)
   ATP [cytosol] + H2O [cytosol] + pravastatin [cytosol] → ADP [cytosol] + H+ [cytosol] + Pi [cytosol] + pravastatin [extracellular]
   Genes: ABCC2 or ABCG2

215. pravastatin exit into portal blood (reversible) (PVStep_REV)
   pravastatin [extracellular] → pravastatin [cytosol]

216. pravastatin exit into portal blood (PVStep)
   pravastatin [cytosol] → pravastatin [extracellular]

217. efflux of pravastatin glucuronide into bile (PVSGLUCteb)
   ATP [cytosol] + H2O [cytosol] + pravastatin glucuronide [cytosol] → ADP [cytosol] + H+ [cytosol] + Pi [cytosol] + pravastatin glucuronide [extracellular]
   Genes: ABCC2 or ABCG2

218. exit of pravastatin glucuronide into hepatic vein (reversible) (PVSGLUCtev_REV)
   pravastatin glucuronide [extracellular] → pravastatin glucuronide [cytosol]

219. exit of pravastatin glucuronide into hepatic vein (PVSGLUCtev)
   pravastatin glucuronide [cytosol] → pravastatin glucuronide [extracellular]

220. efflux of rosuvastatin by BCRP from the enterocytes into lumen (RSVATPtu)
   ATP [cytosol] + H2O [cytosol] + rosuvastatin [cytosol] → ADP [cytosol] + H+ [cytosol] + Pi [cytosol] + rosuvastatin [extracellular]
   Genes: ABCG2

221. exit of rosuvastatin into hepatic vein (reversible) (RSVtev_REV)
   rosuvastatin [extracellular] → rosuvastatin [cytosol]

222. exit of rosuvastatin into hepatic vein (RSVtev)
   rosuvastatin [cytosol] → rosuvastatin [extracellular]

223. efflux of simvastatin dihydroxy acid form into hepatic vein (SMVACIDtev)
   simvastatin dihydroxy acid form [cytosol] → simvastatin dihydroxy acid form [extracellular]

224. efflux of simvastatin dihydroxy acid form into hepatic vein (reversible) (SMVACIDtev_REV)
   simvastatin dihydroxy acid form [extracellular] → simvastatin dihydroxy acid form [cytosol]

225. efflux of simvastatin dihydroxy acid form into bile (No1) (SMVACIDATPtebNo1)
   ATP [cytosol] + H2O [cytosol] + simvastatin dihydroxy acid form [cytosol] + 9.4162e-05 prot_P08183 [extracellular] → ADP [cytosol] + H+ [cytosol] + Pi [cytosol] + simvastatin dihydroxy acid form [extracellular]
   Genes: ABCB1

226. uptake of simvastatin by enterocytes (SMVtv)
   simvastatin lactone form [extracellular] → simvastatin lactone form [cytosol]

227. SMVitr
   simvastatin lactone form [cytosol] → simvastatin lactone form [endoplasmic reticulum]

228. SMVitr (reversible) (SMVitr_REV)
   simvastatin lactone form [endoplasmic reticulum] → simvastatin lactone form [cytosol]

229. uptake of simvastatin by enterocytes (reversible) (SMVtv_REV)
   simvastatin lactone form [cytosol] → simvastatin lactone form [extracellular]

230. efflux of simvastatin by P-gp from the enterocytes into lumen (No1) (SMVtuNo1)
   ATP [cytosol] + H2O [cytosol] + simvastatin lactone form [cytosol] + 9.4162e-05 prot_P08183 [extracellular] → ADP [cytosol] + H+ [cytosol] + Pi [cytosol] + simvastatin lactone form [extracellular]
   Genes: ABCB1

231. formation of 3,5-dihydrodoil simvastatin (No1) (35DSMVhepNo1)
   H+ [endoplasmic reticulum] + NADPH [endoplasmic reticulum] + O2 [endoplasmic reticulum] + simvastatin lactone form [endoplasmic reticulum] + 2.1786e-05 prot_P20815 [extracellular] → H2O [endoplasmic reticulum] + NADP+ [endoplasmic reticulum] + 3',5'-dihydrodiol-simvastatin-lactone form [endoplasmic reticulum]
   Genes: CYP3A5

232. oxidation of simvastatin to 6-beta-hydroxy simvastatin (No1) (6HSMVhepNo1)
   H+ [endoplasmic reticulum] + NADPH [endoplasmic reticulum] + O2 [endoplasmic reticulum] + simvastatin lactone form [endoplasmic reticulum] + 2.1786e-05 prot_P20815 [extracellular] → H2O [endoplasmic reticulum] + NADP+ [endoplasmic reticulum] + 6'-beta-hydroxy simvastatin lactone [endoplasmic reticulum]
   Genes: CYP3A5

233. acid catalyzed rearrangement of 6-beta-hydroxy-simvastatin to 3-hydroxy simvastatin (No1) (3HSMVhepNo1)
   6'-beta-hydroxy simvastatin lactone [endoplasmic reticulum] + 2.2694e-06 prot_P20815 [extracellular] → 3'-hydroxy-simvastatin-lactone form [endoplasmic reticulum]
   Genes: CYP3A5

234. oxidation of simvastatin to 6-exomethylene lactone form (No1) (6MSMVhepNo1)
   H+ [endoplasmic reticulum] + NADPH [endoplasmic reticulum] + O2 [endoplasmic reticulum] + simvastatin lactone form [endoplasmic reticulum] + 2.1786e-05 prot_P20815 [extracellular] → 2 H2O [endoplasmic reticulum] + NADP+ [endoplasmic reticulum] + 6'-exomethylene-simvastatin-lactone form [endoplasmic reticulum]
   Genes: CYP3A5

235. oxidation of 6-exomethylene simvastatin to 6-beta-hydroxy carboxy simvastatin lactone form (No1) (6CSMVhepNo1)
   NADPH [endoplasmic reticulum] + 2 O2 [endoplasmic reticulum] + 6'-exomethylene-simvastatin-lactone form [endoplasmic reticulum] + 2.1786e-05 prot_P20815 [extracellular] → H2O2 [endoplasmic reticulum] + NADP+ [endoplasmic reticulum] + 6'-beta-carboxy-simvastatin-lactone form [endoplasmic reticulum]
   Genes: CYP3A5

236. oxidation of 6-exomethylene simvastatin to 6-beta-hydroxy methyl simvastatin (No1) (6HMSMVhepNo1)
   H+ [endoplasmic reticulum] + H2O [endoplasmic reticulum] + NADPH [endoplasmic reticulum] + O2 [endoplasmic reticulum] + 6'-exomethylene-simvastatin-lactone form [endoplasmic reticulum] + 2.1786e-05 prot_P20815 [extracellular] → H2O2 [endoplasmic reticulum] + NADP+ [endoplasmic reticulum] + 6'-beta-hydroxy-methyl-simvastatin-lactone form [endoplasmic reticulum]
   Genes: CYP3A5

237. uptake of tacrolimus by enterocytes (TACRDtsc)
   Tacrolimus [extracellular] → Tacrolimus [cytosol]

238. uptake of tacrolimus by enterocytes (reversible) (TACRDtsc_REV)
   Tacrolimus [cytosol] → Tacrolimus [extracellular]

239. efflux of tacrolimus into intestinal lumen by P-gp (No1) (TACRtuNo1)
   ATP [cytosol] + H2O [cytosol] + Tacrolimus [cytosol] + 9.4162e-05 prot_P08183 [extracellular] → ADP [cytosol] + H+ [cytosol] + Pi [cytosol] + Tacrolimus [extracellular]
   Genes: ABCB1

240. efflux of triol metabolite of pravastatin into bile (TRIPVSteb)
   ATP [cytosol] + H2O [cytosol] + triol metabolite of pravastatin [cytosol] → ADP [cytosol] + H+ [cytosol] + Pi [cytosol] + triol metabolite of pravastatin [extracellular]
   Genes: ABCC2 or ABCG2

241. exit of triol metabolite of pravastatin into hepatic vein (reversible) (TRIPVStev_REV)
   triol metabolite of pravastatin [extracellular] → triol metabolite of pravastatin [cytosol]

242. exit of triol metabolite of pravastatin into hepatic vein (TRIPVStev)
   triol metabolite of pravastatin [cytosol] → triol metabolite of pravastatin [extracellular]

243. beta-glucuronidase of cerivastatin-M1-glucuronide to M1 form (No1) (CRVSM1hrNo1)
   H2O [endoplasmic reticulum] + cerivastatin-M1-glucuronide [endoplasmic reticulum] + 1.0064e-06 prot_P08236 [extracellular] → glucuronate [endoplasmic reticulum] + cerivastatin-M1 [endoplasmic reticulum]
   Genes: GUSB

244. glucuronidation of cerivastatin-M1 (No1) (CVM1GLUChcNo1)
   UDP-glucuronate [endoplasmic reticulum] + cerivastatin-M1 [endoplasmic reticulum] + 1.9399e-07 prot_P22309 [extracellular] → H+ [endoplasmic reticulum] + UDP [endoplasmic reticulum] + cerivastatin-M1-glucuronide [endoplasmic reticulum]
   Genes: UGT1A1

245. beta-glucuronidase of cerivastatin-M23-glucuronide to M23 form (No1) (CRVSM23hrNo1)
   H2O [endoplasmic reticulum] + cerivastatin-M23-glucuronide [endoplasmic reticulum] + 1.0064e-06 prot_P08236 [extracellular] → glucuronate [endoplasmic reticulum] + cerivastatin-M23 [endoplasmic reticulum]
   Genes: GUSB

246. glucuronidation of cerivastatin-M23 (No1) (CVM23GLUChcNo1)
   UDP-glucuronate [endoplasmic reticulum] + cerivastatin-M23 [endoplasmic reticulum] + 1.9399e-07 prot_P22309 [extracellular] → H+ [endoplasmic reticulum] + UDP [endoplasmic reticulum] + cerivastatin-M23-glucuronide [endoplasmic reticulum]
   Genes: UGT1A1

247. beta-glucuronidation of simvastatin-acyl-glucuronide to simvastatin dihydroxy acid form (No1) (SMVACIDhepNo1)
   H2O [endoplasmic reticulum] + simvastatin-acyl-glucuronide [endoplasmic reticulum] + 1.0064e-06 prot_P08236 [extracellular] → glucuronate [endoplasmic reticulum] + H+ [endoplasmic reticulum] + simvastatin dihydroxy acid form [endoplasmic reticulum]
   Genes: GUSB

248. glucuronidation of the open acid form of simvastatin (No1) (SMVGLUChepNo1)
   UDP-glucuronate [endoplasmic reticulum] + simvastatin dihydroxy acid form [endoplasmic reticulum] + 1.9399e-07 prot_P22309 [extracellular] → UDP [endoplasmic reticulum] + simvastatin-acyl-glucuronide [endoplasmic reticulum]
   Genes: UGT1A1